Reactions with no subsystem in Streptococcus agalactiae GB00965
Subsystem of AGORA2 Streptococcus agalactiae GB00965, a genome-scale metabolic model of Streptococcus agalactiae GB00965, version 2.01. It holds 13 reactions and 17 genes.

reaction | equation | compartment | EC | gene rule | PMID
ATPS4: ATP synthase (four protons for one ATP) | ADP [cytosol] + 4 H+ [extracellular space] + phosphate [cytosol] => ATP [cytosol] + H2O [cytosol] + 3 H+ [cytosol] | several | 3.6.3.14 | SAG0373_RS0102040 and SAG0373_RS0102050 and (QOR44_RS04140 or SAG0373_RS0102030) and SAG0373_RS0102045 and unknown genes and SAG0373_RS0102035 and unknown gene | -
CYTBD: cytochrome oxidase bd (ubiquinol-8: 2 protons) | 2 H+ [cytosol] + 0.5 O2 [cytosol] + Ubiquinol-8 [cytosol] => H2O [cytosol] + 2 H+ [extracellular space] + Ubiquinone-8 [cytosol] | several | 1.10.3.14 | 1154964.3.1639.peg or 1154964.3.1640.peg | -
FLVRx: flavin reductase (NAD) | H+ + NADH + Riboflavin => NAD+ + Reduced riboflavin | cytosol | 1.5.1.36, 1.5.1.41 | SAG0373_RS0110025 | -
FRDOr: ferredoxin oxidoreductase | Reduced ferredoxin + NADP+ <=> Oxidized ferredoxin + H+ + NADPH | cytosol | 1.18.1.2 | WP_001044158.1 | -
HYD1: hydrogenase (ubiquinone-8: 2 protons) | Hydrogen [cytosol] + 2 H+ [cytosol] + Ubiquinone-8 [cytosol] => 2 H+ [extracellular space] + Ubiquinol-8 [cytosol] | several | 1.12.99.6 | unknown genes and (SAG0373_RS0108360 or WP_000151500.1) and unknown genes | -
NADH5: NADH dehydrogenase (ubiquinone-8 ) | H+ + NADH + Ubiquinone-8 => NAD+ + Ubiquinol-8 | cytosol | 1.6.5.3 | QOR44_RS02615 or SAG0373_RS0101170 or SAG0373_RS0108355 or WP_000659000.1 | -
NADH6: NADH dehydrogenase (ubiquinone-8 & 3.5 protons) | 4.5 H+ [cytosol] + NADH [cytosol] + Ubiquinone-8 [cytosol] => 3.5 H+ [extracellular space] + NAD+ [cytosol] + Ubiquinol-8 [cytosol] | several | 1.6.5.3 | nox | -
NADH8: NADH dehydrogenase (demethylmenaquinone-8 & 2.8 protons) | 2-Demethylmenaquinone 8 [cytosol] + 3.8 H+ [cytosol] + NADH [cytosol] => 2-Demethylmenaquinol 8 [cytosol] + 2.8 H+ [extracellular space] + NAD+ [cytosol] | several | 1.6.5.3 | nox | -
NADH9: NADH dehydrogenase (demethylmenaquinone-8 & 0 protons) | 2-Demethylmenaquinone 8 + H+ + NADH => 2-Demethylmenaquinol 8 + NAD+ | cytosol | 1.6.5.3 | QOR44_RS02615 or SAG0373_RS0108355 or SAG0373_RS0101170 or WP_000659000.1 | -
CYTBD2: cytochrome oxidase bd (menaquinol-8: 2 protons) | 2 H+ [cytosol] + Menaquinol 8 [cytosol] + 0.5 O2 [cytosol] => H2O [cytosol] + 2 H+ [extracellular space] + Menaquinone 8 [cytosol] | several | 1.10.3.12 | 1154964.3.1639.peg or 1154964.3.1640.peg | -
NADH10: NADH dehydrogenase (menaquinone-8 & 0 protons) | H+ + Menaquinone 8 + NADH => Menaquinol 8 + NAD+ | cytosol | 1.6.5.3 | QOR44_RS02615 or WP_000659000.1 or SAG0373_RS0108355 or SAG0373_RS0101170 | -
NADH7: NADH dehydrogenase (menaquinone-8 & 2 protons) | 3 H+ [cytosol] + Menaquinone 8 [cytosol] + NADH [cytosol] => 2 H+ [extracellular space] + Menaquinol 8 [cytosol] + NAD+ [cytosol] | several | 1.6.5.3 | nox | -
bio1 | 0.0079397 10-Formyltetrahydrofolate + 0.0079397 2-Demethylmenaquinone 8 + 0.0079397 5-Methyltetrahydrofolate + 0.0079397 acyl carrier protein + 0.0018061 Peptidoglycan polymer (n subunits) + 0.0079397 Adenosylcobalamin + 0.0018061 Anteisoheptadecanoyllipoteichoic acid (n=24), linked, unsubstituted + 0.0018061 Anteisoheptadecanoyllipoteichoic acid (n=24), linked, N-acetyl-D-glucosamine + 0.0018061 Anteisoheptadecanoyllipoteichoic acid (n=24), linked, D-alanine substituted + 0.0018061 Anteisoheptadecanoyllipoteichoic acid (n=24), linked, glucose substituted + 0.26756 L-alanine + 0.0079397 S-Adenosyl-L-methionine + 0.1934 L-arginine + 0.14833 L-asparagine + 0.14833 L-aspartate + 41.2914 ATP + 0.0079397 calcium(2+) + 0.0079397 Chloride + 0.0085871 cardiolipin (tetraoctadecanoyl, n-C18:0) + 0.0085871 cardiolipin (14-methyl-hexadecanoyl, anteiso-C17) + 0.0085871 cardiolipin (15-methyl-hexadecanoyl, iso-C17) + 0.0079397 CoA + 0.0079397 Co2+ + 0.026124 CTP + 0.0079397 Cu2+ + 0.056954 L-cysteine + 0.01739 dATP + 0.0094877 dCTP + 0.0094877 dGTP + DNA replication + 0.01739 dTTP + 0.0079397 FAD + 0.0079397 Fe2+ + 0.0079397 Fe3+ + 0.261 L-glutamine + 0.261 L-glutamate + 0.40933 Glycine + 0.0018061 glycerol teichoic acid (n=45), linked, unsubstituted + 0.0018061 glycerol teichoic acid (n=45), linked, D-ala substituted + 0.0018061 glycerol teichoic acid (n=45), linked, glucose substituted + 0.0079397 Reduced glutathione + 0.042403 GTP + 41.257 H+ + 0.081948 L-histidine + 0.0018061 Isoheptadecanoyllipoteichoic acid (n=24), linked, unsubstituted + 0.0018061 Isoheptadecanoyllipoteichoic acid (n=24), linked, N-acetyl-D-glucosamine + 0.0018061 Isoheptadecanoyllipoteichoic acid (n=24), linked, D-alanine substituted + 0.0018061 Isoheptadecanoyllipoteichoic acid (n=24), linked, glucose substituted + 0.27043 L-isoleucine + 0.0079397 potassium + 0.34746 L-leucine + 0.3237 L-lysine + 0.1135 L-methionine + 0.0079397 magnesium + 0.0079397 Mn2+ + 0.0079397 Menaquinone 8 + 0.0079397 NAD+ + 0.0079397 NADP+ + 0.0085871 phosphatidylethanolamine (dioctadecanoyl, n-C18:0) + 0.0085871 Phosphatidylethanolamine (14-methyl-hexadecanoyl, anteiso-C17) + 0.0085871 Phosphatidylethanolamine (15-methyl-hexadecanoyl, iso-C17) + 0.0085871 Phosphatidylglycerol (dioctadecanoyl, n-C18:0) + 0.0085871 Phosphatidylglycerol (14-methyl-hexadecanoyl, anteiso-C17) + 0.0085871 Phosphatidylglycerol (15-methyl-hexadecanoyl, iso-C17) + 0.17619 L-phenylalanine + 0.0079397 Protoheme + 0.16103 L-proline + Protein biosynthesis + 0.0079397 Putrescine + 0.0079397 Pyridoxal 5-phosphate + 0.0079397 Ubiquinone-8 + 0.0079397 Riboflavin + RNA transcription + 0.21675 L-serine + 0.0079397 Siroheme + 0.0079397 sulfate + 0.0079397 Spermidine + 0.0018061 Stearoyllipoteichoic acid (n=24), linked, unsubstituted + 0.0018061 Stearoyllipoteichoic acid (n=24), linked, N-acetyl-D-glucosamine + 0.0018061 Stearoyllipoteichoic acid (n=24), linked, D-alanine substituted + 0.0018061 Stearoyllipoteichoic acid (n=24), linked, glucose substituted + 0.0018061 minor teichoic acid (acetylgalactosamine glucose phosphate, n=30) + 0.0079397 5,6,7,8-Tetrahydrofolate + 0.0079397 Thiamine diphosphate + 0.18684 L-threonine + 0.054496 L-tryptophan + 0.11104 L-tyrosine + 0.0018061 Undecaprenyl diphosphate + 0.028225 UTP + 0.30772 L-valine + 0.0079397 Zinc => 0.0072242 Peptidoglycan polymer (n-1 subunits) + 41.257 ADP + 0.0079397 apoprotein + Produced biomass + 0.0079397 Cobinamide + 0.0079397 5,6-Dimethylbenzimidazole + 45.354 H2O + 41.2491 phosphate + 0.1849 Diphosphate | cytosol | - | - | -